Transport, Inner Membrane in Escherichia coli (genome 562.15111) (part 2 of 2)
Subsystem of BiGGr 562_15111, a genome-scale metabolic model of Escherichia coli (genome 562.15111). It holds 301 reactions and 275 genes.
The model file names no subsystems; reactions are grouped by the subsystem or pathway that their identifiers have in BiGG, VMH, KEGG or MetaCyc, so a group may be only a fragment of its pathway.

159. L-methionine S-oxide transport via ABC system (periplasm) (METSOX1abcpp)
   ATP(4-) [cytosol] + H2O [cytosol] + L-methionine (S)-S-oxide [periplasm] -> ADP(3-) [cytosol] + hydron [cytosol] + L-methionine (S)-S-oxide [cytosol] + phosphate [cytosol]

160. isethionate transport via ABC system (periplasm) (ISETACabcpp)
   ATP(4-) [cytosol] + H2O [cytosol] + isethionate [periplasm] -> ADP(3-) [cytosol] + hydron [cytosol] + isethionate [cytosol] + phosphate [cytosol]
   Genes: (MPCEIHND_02723 and MPCEIHND_02724 and MPCEIHND_02725) or (MPCEIHND_03291 and MPCEIHND_03292 and MPCEIHND_03294)

161. L-methionine R-oxide transport via ABC system (periplasm) (METSOX2abcpp)
   ATP(4-) [cytosol] + H2O [cytosol] + L-methionine (R)-S-oxide [periplasm] -> ADP(3-) [cytosol] + hydron [cytosol] + L-methionine (R)-S-oxide [cytosol] + phosphate [cytosol]

162. methanesulfonate transport via ABC system (periplasm) (MSO3abcpp)
   ATP(4-) [cytosol] + H2O [cytosol] + methanesulfonate [periplasm] -> ADP(3-) [cytosol] + hydron [cytosol] + methanesulfonate [cytosol] + phosphate [cytosol]
   Genes: MPCEIHND_03291 and MPCEIHND_03294 and MPCEIHND_03292

163. maltose transport via ABC system (periplasm) (MALTabcpp), EC 3.6.3.19
   ATP(4-) [cytosol] + H2O [cytosol] + maltose [periplasm] -> ADP(3-) [cytosol] + hydron [cytosol] + maltose [cytosol] + phosphate [cytosol]
   Genes: MPCEIHND_02051 and MPCEIHND_02053 and MPCEIHND_02050 and MPCEIHND_02052

164. Mannose-6-phosphate transport via phosphate antiport (periplasm) (MAN6Pt6_2pp)
   alpha-D-mannose 6-phosphate(2-) [periplasm] + 2 phosphate [cytosol] -> alpha-D-mannose 6-phosphate(2-) [cytosol] + 2 phosphate [periplasm]
   Genes: MPCEIHND_01691

165. 2-O-alpha-mannosyl-D-glycerate transport via PEP:Pyr PTS (periplasm) (MANGLYCptspp)
   2-(alpha-D-mannosyl)-D-glycerate [periplasm] + phosphonatoenolpyruvate [cytosol] -> 2-O-(6-phospho-alpha-D-mannosyl)-D-glycerate [cytosol] + pyruvate [cytosol]
   Genes: MPCEIHND_00472 and MPCEIHND_03069 and MPCEIHND_00473

166. Cobinamide transport via ABC system (uptake, periplasm) (CBIuabcpp), EC 3.6.3.33
   ATP(4-) [cytosol] + cobinamide [periplasm] + H2O [cytosol] -> ADP(3-) [cytosol] + cobinamide [cytosol] + hydron [cytosol] + phosphate [cytosol]
   Genes: MPCEIHND_04138 and MPCEIHND_02542 and MPCEIHND_04136

167. mannitol transport via PEP:Pyr PTS (periplasm) (MNLptspp)
   D-mannitol [periplasm] + phosphonatoenolpyruvate [cytosol] -> D-mannitol 1-phosphate(2-) [cytosol] + pyruvate [cytosol]
   Genes: (MPCEIHND_00472 and MPCEIHND_01624 and MPCEIHND_00473) or (MPCEIHND_00472 and MPCEIHND_00948 and MPCEIHND_00947 and MPCEIHND_00473) or (MPCEIHND_00472 and MPCEIHND_00727 and MPCEIHND_00725 and MPCEIHND_00726 and MPCEIHND_00473)

168. NMN permease (periplasm) (NMNPtpp)
   NMN(-) [periplasm] -> NMN(-) [cytosol]
   Genes: MPCEIHND_03090

169. Pantothenate sodium symporter (periplasm) (PNTOt4pp)
   sodium(1+) [periplasm] + (R)-pantothenate [periplasm] -> sodium(1+) [cytosol] + (R)-pantothenate [cytosol]
   Genes: MPCEIHND_01271

170. L-proline transport via ABC system (periplasm) (PROabcpp)
   ATP(4-) [cytosol] + H2O [cytosol] + L-proline [periplasm] -> ADP(3-) [cytosol] + hydron [cytosol] + phosphate [cytosol] + L-proline [cytosol]
   Genes: MPCEIHND_00700 and MPCEIHND_00701 and MPCEIHND_00702

171. Na+/Proline-L symporter (periplasm) (PROt4pp)
   sodium(1+) [periplasm] + L-proline [periplasm] -> sodium(1+) [cytosol] + L-proline [cytosol]
   Genes: MPCEIHND_03376

172. putrescine transport via ABC system (periplasm) (PTRCabcpp), EC 3.6.3.31
   ATP(4-) [cytosol] + H2O [cytosol] + 1,4-butanediammonium [periplasm] -> ADP(3-) [cytosol] + hydron [cytosol] + phosphate [cytosol] + 1,4-butanediammonium [cytosol]
   Genes: (MPCEIHND_03212 and MPCEIHND_03213 and MPCEIHND_03215 and MPCEIHND_03214) or (MPCEIHND_03819 and MPCEIHND_03821 and MPCEIHND_03820 and MPCEIHND_03822) or (MPCEIHND_03516 and MPCEIHND_03517 and MPCEIHND_03515 and MPCEIHND_03514)

173. Adenosylcobalamin transport via ABC system (periplasm) (ADOCBLabcpp)
   cobamamide [periplasm] + ATP(4-) [cytosol] + H2O [cytosol] -> cobamamide [cytosol] + ADP(3-) [cytosol] + hydron [cytosol] + phosphate [cytosol]
   Genes: MPCEIHND_04136 and MPCEIHND_02542 and MPCEIHND_04138

174. L-carnitine transport via ABC system (periplasm) (CRNabcpp)
   ATP(4-) [cytosol] + (R)-carnitine [periplasm] + H2O [cytosol] -> ADP(3-) [cytosol] + (R)-carnitine [cytosol] + hydron [cytosol] + phosphate [cytosol]
   Genes: MPCEIHND_00702 and MPCEIHND_00700 and MPCEIHND_00701

175. crotonobetaine transport via ABC system (periplasm) (CTBTabcpp)
   ATP(4-) [cytosol] + (E)-4-(trimethylammonio)but-2-enoate [periplasm] + H2O [cytosol] -> ADP(3-) [cytosol] + (E)-4-(trimethylammonio)but-2-enoate [cytosol] + hydron [cytosol] + phosphate [cytosol]
   Genes: MPCEIHND_00701 and MPCEIHND_00700 and MPCEIHND_00702

176. D-ribose transport via ABC system (periplasm) (RIBabcpp), EC 3.6.3.17
   ATP(4-) [cytosol] + H2O [cytosol] + D-ribofuranose [periplasm] -> ADP(3-) [cytosol] + hydron [cytosol] + phosphate [cytosol] + D-ribofuranose [cytosol]
   Genes: (MPCEIHND_02271 and MPCEIHND_02269 and MPCEIHND_02270 and MPCEIHND_02272) or (MPCEIHND_01770 and MPCEIHND_01771 and MPCEIHND_01769 and MPCEIHND_01768) or (MPCEIHND_02114 and MPCEIHND_02112 and MPCEIHND_02113)

177. Glycerol-3-phosphate : phosphate antiporter (periplasm) (GLYC3Pt6pp)
   sn-glycerol 3-phosphate(2-) [periplasm] + phosphate [cytosol] -> sn-glycerol 3-phosphate(2-) [cytosol] + phosphate [periplasm]
   Genes: MPCEIHND_00236

178. glycolate transport via sodium symport (periplasm) (GLYCLTt4pp)
   glycolate [periplasm] + sodium(1+) [periplasm] -> glycolate [cytosol] + sodium(1+) [cytosol]
   Genes: MPCEIHND_02090

179. glycerol transport via channel (periplasm) (GLYCtpp)
   glycerol [cytosol] <-> glycerol [periplasm]
   Genes: MPCEIHND_01946

180. H2O transport via diffusion (periplasm) (H2Otpp)
   H2O [periplasm] <-> H2O [cytosol]
   Genes: MPCEIHND_03233

181. L-glutamine transport via ABC system (periplasm) (GLNabcpp), EC 3.6.3.21
   ATP(4-) [cytosol] + L-glutamine [periplasm] + H2O [cytosol] -> ADP(3-) [cytosol] + L-glutamine [cytosol] + hydron [cytosol] + phosphate [cytosol]
   Genes: MPCEIHND_03153 and MPCEIHND_03151 and MPCEIHND_03152

182. L-glutamate transport via ABC system (periplasm) (GLUabcpp), EC 3.6.3.21
   ATP(4-) [cytosol] + L-glutamate(1-) [periplasm] + H2O [cytosol] -> ADP(3-) [cytosol] + L-glutamate(1-) [cytosol] + hydron [cytosol] + phosphate [cytosol]
   Genes: MPCEIHND_02998 and MPCEIHND_03000 and MPCEIHND_02999 and MPCEIHND_02997

183. L-histidine transport via ABC system (periplasm) (HISabcpp), EC 3.6.3.21
   ATP(4-) [cytosol] + H2O [cytosol] + L-histidine zwitterion [periplasm] -> ADP(3-) [cytosol] + hydron [cytosol] + L-histidine zwitterion [cytosol] + phosphate [cytosol]
   Genes: MPCEIHND_00308 and MPCEIHND_00307 and MPCEIHND_00309 and MPCEIHND_00310

184. Na+/glutamate symport (periplasm) (GLUt4pp)
   L-glutamate(1-) [periplasm] + sodium(1+) [periplasm] -> L-glutamate(1-) [cytosol] + sodium(1+) [cytosol]
   Genes: MPCEIHND_01677

185. Glyceraldehyde facilitated diffusion (periplasm) (GLYALDtpp)
   D-glyceraldehyde [periplasm] <-> D-glyceraldehyde [cytosol]
   Genes: MPCEIHND_01946

186. D-glucose transport via PEP:Pyr PTS (periplasm) (GLCptspp)
   D-glucopyranose [periplasm] + phosphonatoenolpyruvate [cytosol] -> D-glucopyranose 6-phosphate(2-) [cytosol] + pyruvate [cytosol]
   Genes: (MPCEIHND_04042 and MPCEIHND_00472 and MPCEIHND_00474 and MPCEIHND_00473) or (MPCEIHND_03489 and MPCEIHND_00473 and MPCEIHND_00472 and MPCEIHND_00474) or (MPCEIHND_04251 and MPCEIHND_00472 and MPCEIHND_04250 and MPCEIHND_04249 and MPCEIHND_00473)

187. Urea transport via facilitate diffusion (periplasm) (UREAtpp)
   carbamimidic acid [periplasm] <-> carbamimidic acid [cytosol]
   Genes: MPCEIHND_01946

188. sn-Glycerol 3-phosphate transport via ABC system (periplasm) (GLYC3Pabcpp), EC 3.6.3.20
   ATP(4-) [cytosol] + sn-glycerol 3-phosphate(2-) [periplasm] + H2O [cytosol] -> ADP(3-) [cytosol] + sn-glycerol 3-phosphate(2-) [cytosol] + hydron [cytosol] + phosphate [cytosol]
   Genes: MPCEIHND_01467 and MPCEIHND_01466 and MPCEIHND_01468 and MPCEIHND_01465

189. D-galactose transport via ABC system (periplasm) (GALabcpp), EC 3.6.3.17
   ATP(4-) [cytosol] + alpha-D-galactose [periplasm] + H2O [cytosol] -> ADP(3-) [cytosol] + alpha-D-galactose [cytosol] + hydron [cytosol] + phosphate [cytosol]
   Genes: (MPCEIHND_00149 and MPCEIHND_00150 and MPCEIHND_00151) or (MPCEIHND_02269 and MPCEIHND_02271 and MPCEIHND_02270 and MPCEIHND_02272)

190. arsenite efflux via ATP hydrolysis (periplasm) (ASO3t8pp), EC 3.6.3.16
   arsenite(3-) [cytosol] + ATP(4-) [cytosol] + H2O [cytosol] -> ADP(3-) [cytosol] + arsenite(3-) [periplasm] + hydron [cytosol] + phosphate [cytosol]
   Genes: MPCEIHND_01521

191. cellobiose transport via PEP:Pyr PTS (CELBpts)
   cellobiose [extracellular space] + phosphonatoenolpyruvate [cytosol] -> 6-phosphonato-beta-D-glucosyl-(1->4)-D-glucose(2-) [cytosol] + pyruvate [cytosol]
   Genes: (MPCEIHND_00738 and MPCEIHND_00473 and MPCEIHND_00472) or (MPCEIHND_00473 and MPCEIHND_04165 and MPCEIHND_04164 and MPCEIHND_04163 and MPCEIHND_00472)

192. D-mannose transport via PEP:Pyr PTS (periplasm) (MANptspp)
   D-mannopyranose [periplasm] + phosphonatoenolpyruvate [cytosol] -> alpha-D-mannose 6-phosphate(2-) [cytosol] + pyruvate [cytosol]
   Genes: MPCEIHND_04251 and MPCEIHND_04250 and MPCEIHND_04249 and MPCEIHND_00473 and MPCEIHND_00472

193. maltose transport via PEP:Pyr PTS (periplasm) (MALTptspp)
   maltose [periplasm] + phosphonatoenolpyruvate [cytosol] -> alpha-maltose 6'-phosphate(2-) [cytosol] + pyruvate [cytosol]
   Genes: MPCEIHND_04042 and MPCEIHND_00474 and MPCEIHND_00472 and MPCEIHND_00473

194. D-cysteine uptake via ABC system (periplasm) (CYSDabcpp)
   ATP(4-) [cytosol] + D-cysteine zwitterion [periplasm] + H2O [cytosol] -> ADP(3-) [cytosol] + D-cysteine zwitterion [cytosol] + hydron [cytosol] + phosphate [cytosol]

195. D-glucose transport via ABC system (periplasm) (GLCabcpp), EC 3.6.3.17
   ATP(4-) [cytosol] + D-glucopyranose [periplasm] + H2O [cytosol] -> ADP(3-) [cytosol] + D-glucopyranose [cytosol] + hydron [cytosol] + phosphate [cytosol]
   Genes: MPCEIHND_00150 and MPCEIHND_00149 and MPCEIHND_00151

196. O-Acetyl-L-serine export via facilitated transport (ACSERtpp)
   O-acetyl-L-serine [cytosol] -> O-acetyl-L-serine [periplasm]
   Genes: MPCEIHND_00633 or MPCEIHND_03934

197. sn-glycerol-3-phosphoglycerol transport via ABC system (periplasm) (G3PGabcpp)
   ATP(4-) [cytosol] + sn-glycero-3-phosphoglycerol(1-) [periplasm] + H2O [cytosol] -> ADP(3-) [cytosol] + sn-glycero-3-phosphoglycerol(1-) [cytosol] + hydron [cytosol] + phosphate [cytosol]
   Genes: MPCEIHND_01465 and MPCEIHND_01466 and MPCEIHND_01468 and MPCEIHND_01467

198. sn-glycerol-3-phosphoethanolamine transport via ABC system (periplasm) (G3PIabcpp)
   ATP(4-) [cytosol] + 1-(sn-glycero-3-O-phosphonato)-1D-myo-inositol [periplasm] + H2O [cytosol] -> ADP(3-) [cytosol] + 1-(sn-glycero-3-O-phosphonato)-1D-myo-inositol [cytosol] + hydron [cytosol] + phosphate [cytosol]
   Genes: MPCEIHND_01465 and MPCEIHND_01466 and MPCEIHND_01468 and MPCEIHND_01467

199. sn-glycerol-3-phosphoserine transport via ABC system (periplasm) (G3PSabcpp)
   ATP(4-) [cytosol] + sn-glycero-3-phosphoserine(1-) [periplasm] + H2O [cytosol] -> ADP(3-) [cytosol] + sn-glycero-3-phosphoserine(1-) [cytosol] + hydron [cytosol] + phosphate [cytosol]
   Genes: MPCEIHND_01465 and MPCEIHND_01466 and MPCEIHND_01468 and MPCEIHND_01467

200. phosphatidate transport via ABC system (n-C16:0, periplasm) (PA160abcpp)
   ATP(4-) [cytosol] + H2O [cytosol] + 1,2-dihexadecanoyl-sn-glycerol-3-phosphate(2-) [cytosol] -> ADP(3-) [cytosol] + hydron [cytosol] + 1,2-dihexadecanoyl-sn-glycerol-3-phosphate(2-) [periplasm] + phosphate [cytosol]
   Genes: MPCEIHND_03272

201. D-alanyl-D-alanine (DalaDala) transport via ABC system (periplasm) (ALAALAabcpp)
   D-alanyl-D-alanine zwitterion [periplasm] + ATP(4-) [cytosol] + H2O [cytosol] -> ADP(3-) [cytosol] + D-alanyl-D-alanine zwitterion [cytosol] + hydron [cytosol] + phosphate [cytosol]
   Genes: (MPCEIHND_01565 and MPCEIHND_01563 and MPCEIHND_01564 and MPCEIHND_01561 and MPCEIHND_01562) or (MPCEIHND_03875 and MPCEIHND_03874 and MPCEIHND_03871 and MPCEIHND_03873 and MPCEIHND_03872)

202. sn-glycerol-3-phosphoethanolamine transport via ABC system (periplasm) (G3PEabcpp)
   ATP(4-) [cytosol] + glycerophosphatidylethanolamine [periplasm] + H2O [cytosol] -> ADP(3-) [cytosol] + glycerophosphatidylethanolamine [cytosol] + hydron [cytosol] + phosphate [cytosol]
   Genes: MPCEIHND_01465 and MPCEIHND_01466 and MPCEIHND_01468 and MPCEIHND_01467

203. sn-glycerol-3-phosphocholine transport via ABC system (periplasm) (G3PCabcpp)
   ATP(4-) [cytosol] + choline alfoscerate [periplasm] + H2O [cytosol] -> ADP(3-) [cytosol] + choline alfoscerate [cytosol] + hydron [cytosol] + phosphate [cytosol]
   Genes: MPCEIHND_01465 and MPCEIHND_01466 and MPCEIHND_01468 and MPCEIHND_01467

204. 1,2 diacylglycerol transport via flipping (periplasm to cytoplasm, n-C14:1) (12DGR141tipp)
   1,2-di-(7Z-tetradecenoyl)-sn-glycerol [periplasm] -> 1,2-di-(7Z-tetradecenoyl)-sn-glycerol [cytosol]

205. L-Prolinylglycine (Pro-Gly) transport via ABC system (periplasm) (PROGLYabcpp)
   ATP(4-) [cytosol] + H2O [cytosol] + L-prolinylglycine zwitterion [periplasm] -> ADP(3-) [cytosol] + hydron [cytosol] + phosphate [cytosol] + L-prolinylglycine zwitterion [cytosol]
   Genes: MPCEIHND_01565 and MPCEIHND_01563 and MPCEIHND_01561 and MPCEIHND_01562 and MPCEIHND_01564

206. Fructose transport via PEP:Pyr PTS (f6p generating) (periplasm) (FRUpts2pp)
   beta-D-fructofuranose [periplasm] + phosphonatoenolpyruvate [cytosol] -> beta-D-fructofuranose 6-phosphate(2-) [cytosol] + pyruvate [cytosol]
   Genes: MPCEIHND_04250 and MPCEIHND_04249 and MPCEIHND_00473 and MPCEIHND_04251 and MPCEIHND_00472

207. Glucose-6-phosphate transport via phosphate antiport (periplasm) (G6Pt6_2pp)
   D-glucopyranose 6-phosphate(2-) [periplasm] + 2 phosphate [cytosol] -> D-glucopyranose 6-phosphate(2-) [cytosol] + 2 phosphate [periplasm]
   Genes: MPCEIHND_01691

208. (S)-Propane-1,2-diol facilitated transport (periplasm) (12PPDStpp)
   (S)-propane-1,2-diol [periplasm] <-> (S)-propane-1,2-diol [cytosol]

209. D-glucosamine transport via PEP:Pyr PTS (periplasm) (GAMptspp)
   2-ammonio-2-deoxy-D-glucopyranose [periplasm] + phosphonatoenolpyruvate [cytosol] -> alpha-D-glucosamine 6-phosphate(1-) [cytosol] + pyruvate [cytosol]
   Genes: MPCEIHND_00472 and MPCEIHND_00473 and MPCEIHND_04251 and MPCEIHND_04249 and MPCEIHND_04250

210. (R)-Propane-1,2-diol facilitated transport (periplasm) (12PPDRtpp)
   (R)-propane-1,2-diol [periplasm] <-> (R)-propane-1,2-diol [cytosol]

211. KDO(2)-lipid IV A transport via ABC system (periplasm) (K2L4Aabcpp)
   ATP(4-) [cytosol] + H2O [cytosol] + (KDO)2-lipid IVA(6-) [cytosol] -> ADP(3-) [cytosol] + hydron [cytosol] + (KDO)2-lipid IVA(6-) [periplasm] + phosphate [cytosol]
   Genes: MPCEIHND_03272

212. Fructose-6-phosphate transport via phosphate antiport (periplasm) (F6Pt6_2pp)
   beta-D-fructofuranose 6-phosphate(2-) [periplasm] + 2 phosphate [cytosol] -> beta-D-fructofuranose 6-phosphate(2-) [cytosol] + 2 phosphate [periplasm]
   Genes: MPCEIHND_01691

213. propanal transport via channel (periplasm) (PPALtpp)
   propanal [cytosol] <-> propanal [periplasm]

214. D-Glucosamine 6-phosphate transport via phosphate antiport (periplasm) (GAM6Pt6_2pp)
   alpha-D-glucosamine 6-phosphate(1-) [periplasm] + 2 phosphate [cytosol] -> alpha-D-glucosamine 6-phosphate(1-) [cytosol] + 2 phosphate [periplasm]
   Genes: MPCEIHND_01691

215. phosphatidylethanolamine transport via ABC system (n-C16:0, periplasm) (PE160abcpp)
   ATP(4-) [cytosol] + H2O [cytosol] + 1,2-dihexadecanoyl-sn-glycero-3-phosphoethanolamine zwitterion [cytosol] -> ADP(3-) [cytosol] + hydron [cytosol] + 1,2-dihexadecanoyl-sn-glycero-3-phosphoethanolamine zwitterion [periplasm] + phosphate [cytosol]
   Genes: MPCEIHND_03272

216. 1,2 diacylglycerol transport via flipping (periplasm to cytoplasm, n-C14:0) (12DGR140tipp)
   1,2 ditetradecanoylglycerol [periplasm] -> 1,2 ditetradecanoylglycerol [cytosol]

217. 1,2 diacylglycerol transport via flipping (periplasm to cytoplasm, n-C16:0) (12DGR160tipp)
   1,2-dipalmitoyl-sn-glycerol [periplasm] -> 1,2-dipalmitoyl-sn-glycerol [cytosol]

218. 1,2 diacylglycerol transport via flipping (periplasm to cytoplasm, n-C18:0) (12DGR180tipp)
   1,2-dioctadecanoyl-sn-glycerol [periplasm] -> 1,2-dioctadecanoyl-sn-glycerol [cytosol]

219. phosphatidate transport via ABC system (n-C14:0, periplasm) (PA140abcpp)
   ATP(4-) [cytosol] + H2O [cytosol] + 1,2-dimyrsitoylphosphatidate(2-) [cytosol] -> ADP(3-) [cytosol] + hydron [cytosol] + 1,2-dimyrsitoylphosphatidate(2-) [periplasm] + phosphate [cytosol]
   Genes: MPCEIHND_03272

220. 1,2 diacylglycerol transport via flipping (periplasm to cytoplasm, n-C12:0) (12DGR120tipp)
   1,2-dilauroyl-sn-glycerol [periplasm] -> 1,2-dilauroyl-sn-glycerol [cytosol]

221. 2-Acyl-sn-glycero-3-phosphoethanolamine (n-C14:0) transporter via facilitated diffusion (periplasm) (2AGPE140tipp)
   PE(0:0/14:0) [periplasm] -> PE(0:0/14:0) [cytosol]
   Genes: MPCEIHND_00860

222. 2-Acyl-sn-glycero-3-phosphoethanolamine (n-C16:0) transporter via facilitated diffusion (periplasm) (2AGPE160tipp)
   2-hexadecanoyl-sn-glycero-3-phosphoethanolamine zwitterion [periplasm] -> 2-hexadecanoyl-sn-glycero-3-phosphoethanolamine zwitterion [cytosol]
   Genes: MPCEIHND_00860

223. 2-Acyl-sn-glycero-3-phosphoethanolamine (n-C18:0) transporter via facilitated diffusion (periplasm) (2AGPE180tipp)
   2-octadecanoyl-sn-glycero-3-phosphoethanolamine [periplasm] -> 2-octadecanoyl-sn-glycero-3-phosphoethanolamine [cytosol]
   Genes: MPCEIHND_00860

224. phosphatidylethanolamine transport via ABC system (n-C18:0, periplasm) (PE180abcpp)
   ATP(4-) [cytosol] + H2O [cytosol] + 1,2-distearoylphosphatidylethanolamine zwitterion [cytosol] -> ADP(3-) [cytosol] + hydron [cytosol] + 1,2-distearoylphosphatidylethanolamine zwitterion [periplasm] + phosphate [cytosol]
   Genes: MPCEIHND_03272

225. L-Cysteinylglycine (Cys-Gly) transport via ABC system (periplasm) (CGLYabcpp)
   ATP(4-) [cytosol] + L-cysteinylglycine zwitterion [periplasm] + H2O [cytosol] -> ADP(3-) [cytosol] + L-cysteinylglycine zwitterion [cytosol] + hydron [cytosol] + phosphate [cytosol]
   Genes: MPCEIHND_01565 and MPCEIHND_01563 and MPCEIHND_01564 and MPCEIHND_01561 and MPCEIHND_01562

226. 1,2 diacylglycerol transport via flipping (periplasm to cytoplasm, n-C16:1) (12DGR161tipp)
   1,2-di-palmitoleoyl-2-sn-glycerol [periplasm] -> 1,2-di-palmitoleoyl-2-sn-glycerol [cytosol]

227. 1,2 diacylglycerol transport via flipping (periplasm to cytoplasm, n-C18:1) (12DGR181tipp)
   1,2-di-[(11Z)-octadecenoyl]glycerol [periplasm] -> 1,2-di-[(11Z)-octadecenoyl]glycerol [cytosol]

228. Na+/Propionate symporter (periplasm) (PPAt4pp)
   sodium(1+) [periplasm] + propionate [periplasm] -> sodium(1+) [cytosol] + propionate [cytosol]
   Genes: MPCEIHND_03376

229. D-xylonate reversible tranposrt (periplasm) (DXYLONtpp)
   D-xylonate [periplasm] <-> D-xylonate [cytosol]

230. 2-Deoxy-D-glucose transport via PEP:Pyr PTS (periplasm) (2DGLCptspp)
   2-deoxy-D-glucopyranose [periplasm] + phosphonatoenolpyruvate [cytosol] -> 2-deoxy-D-glucopyranose 6-phosphate(2-) [cytosol] + pyruvate [cytosol]
   Genes: MPCEIHND_00472 and MPCEIHND_04249 and MPCEIHND_04251 and MPCEIHND_00473 and MPCEIHND_04250

231. arbutin transport via PEP:Pyr PTS (periplasm) (ARBTptspp)
   hydroquinone O-beta-D-glucopyranoside [periplasm] + phosphonatoenolpyruvate [cytosol] -> arbutin 6-phosphate(2-) [cytosol] + pyruvate [cytosol]
   Genes: MPCEIHND_00738 and MPCEIHND_00473 and MPCEIHND_00472

232. pyridoxal import (PYDXtpp)
   pyridoxal [periplasm] -> pyridoxal [cytosol]

233. Na+/ 2,3-Dioxo-L-gulonate symport (periplasm) (23DOGULNt4pp)
   2,3-diketogulonate [periplasm] + sodium(1+) [periplasm] -> 2,3-diketogulonate [cytosol] + sodium(1+) [cytosol]
   Genes: MPCEIHND_01600 and MPCEIHND_01602 and MPCEIHND_01601

234. pyridoxine import (PYDXNtpp)
   pyridoxine [periplasm] -> pyridoxine [cytosol]

235. pyridoxamine import (PYDAMtpp)
   pyridoxaminium(1+) [periplasm] -> pyridoxaminium(1+) [cytosol]

236. chitobiose transport via PEP:Pyr PTS (periplasm) (CHTBSptspp)
   N,N'-diacetylchitobiose [periplasm] + phosphonatoenolpyruvate [cytosol] -> diacetylchitobiose-6'-phosphate(2-) [cytosol] + pyruvate [cytosol]
   Genes: MPCEIHND_04165 and MPCEIHND_04164 and MPCEIHND_04163 and MPCEIHND_00472 and MPCEIHND_00473

237. F- efflux transport (Ftpp)
   fluoride [cytosol] -> fluoride [periplasm]
   Genes: MPCEIHND_02970

238. 2,3-dihydroxypropane 1-sulfonate transporter (DHPStr)
   3-sulfopropanediol(1-) [cytosol] -> 3-sulfopropanediol(1-) [periplasm]
   Genes: MPCEIHND_01892

239. sulfoquinovose transporter (SQtr)
   6-sulfo-alpha-D-quinovose(1-) [periplasm] -> 6-sulfo-alpha-D-quinovose(1-) [cytosol]
   Genes: MPCEIHND_01891

240. Quinate transport (periplasm) (QUIN2tpp)
   (-)-quinic acid [periplasm] <-> (-)-quinic acid [cytosol]

241. sn-Glycerol 2-phosphate transport via ABC system (periplasm) (GLYC2Pabcpp)
   ATP(4-) [cytosol] + glycerol 2-phosphate(2-) [periplasm] + H2O [cytosol] -> ADP(3-) [cytosol] + glycerol 2-phosphate(2-) [cytosol] + hydron [cytosol] + phosphate [cytosol]
   Genes: MPCEIHND_01465 and MPCEIHND_01468 and MPCEIHND_01466 and MPCEIHND_01467

242. cystine efflux transport (CYSItpp)
   L-cystine [cytosol] -> L-cystine [periplasm]
   Genes: MPCEIHND_01962

243. pseudouridine transport via permease (PSURItpp)
   pseudouridine [periplasm] -> pseudouridine [cytosol]
   Genes: MPCEIHND_00165

244. Methane Transport(periplasm) (CH4t2pp)
   methane [cytosol] -> methane [periplasm]

245. copper transport out via permease (no H+) (CUt2pp)
   copper(1+) [cytosol] -> copper(1+) [periplasm]
   Genes: MPCEIHND_01304 or MPCEIHND_02824 or MPCEIHND_03717 or MPCEIHND_02917 or MPCEIHND_02194 or MPCEIHND_00939 or MPCEIHND_03150

246. CO2 transporter via diffusion (periplasm) (CO2tpp)
   CO2 [periplasm] <-> CO2 [cytosol]
   Genes: none (spontaneous)

247. acetaldehyde reversible transport (periplasm) (ACALDtpp)
   acetaldehyde [periplasm] <-> acetaldehyde [cytosol]
   Genes: none (spontaneous)

248. formaldehyde transport via diffusion (periplasm) (FALDtpp)
   formaldehyde [periplasm] <-> formaldehyde [cytosol]
   Genes: none (spontaneous)

249. h2s transport (periplasm) (H2St1pp)
   hydrogen sulfide [cytosol] -> hydrogen sulfide [periplasm]
   Genes: none (spontaneous)

250. hydrogen transport diffusion (periplasm) (H2tpp)
   dihydrogen [periplasm] <-> dihydrogen [cytosol]
   Genes: none (spontaneous)

251. Methanol reversible transport via diffusion (periplasm) (MEOHtrpp)
   methanol [periplasm] <-> methanol [cytosol]
   Genes: none (spontaneous)

252. ethanol reversible transport via diffusion (periplasm) (ETOHtrpp)
   ethanol [periplasm] <-> ethanol [cytosol]
   Genes: none (spontaneous)

253. Dimethyl sulfoxide transport via diffusion (periplasm) (DMSOtpp)
   dimethyl sulfoxide [periplasm] <-> dimethyl sulfoxide [cytosol]
   Genes: none (spontaneous)

254. Na+/myo-inositol symporter (periplasm) (INOSTt4pp)
   myo-inositol [periplasm] + sodium(1+) [periplasm] -> myo-inositol [cytosol] + sodium(1+) [cytosol]
   Genes: GAP

255. Galactitol transport via PEP:Pyr PTS (periplasm) (GALTptspp)
   galactitol [periplasm] + phosphonatoenolpyruvate [cytosol] -> galactitol 1-phosphate(2-) [cytosol] + pyruvate [cytosol]
   Genes: GAP

256. methylpshophonic acid abc transporter (MEPNabcpp)
   ATP(4-) [cytosol] + H2O [cytosol] + methylphosphonate(1-) [periplasm] -> ADP(3-) [cytosol] + hydron [cytosol] + methylphosphonate(1-) [cytosol] + phosphate [cytosol]
   Genes: GAP

257. L-valine transport via ABC system (periplasm) (VALabcpp)
   ATP(4-) [cytosol] + H2O [cytosol] + L-valine zwitterion [periplasm] -> ADP(3-) [cytosol] + hydron [cytosol] + phosphate [cytosol] + L-valine zwitterion [cytosol]
   Genes: MPCEIHND_01472 and MPCEIHND_01471 and MPCEIHND_01475 and MPCEIHND_01470 and MPCEIHND_01469

258. L-valine transport out via proton antiport (periplasm) (VALt3pp)
   hydron [periplasm] + L-valine zwitterion [cytosol] -> hydron [cytosol] + L-valine zwitterion [periplasm]
   Genes: (MPCEIHND_00705 and MPCEIHND_00704) or MPCEIHND_02174

259. L-valine reversible transport via proton symport (periplasm) (VALt2rpp)
   hydron [periplasm] + L-valine zwitterion [periplasm] -> hydron [cytosol] + L-valine zwitterion [cytosol]
   Genes: MPCEIHND_02761

260. L-alanine transport via ABC system (periplasm) (ALAabcpp)
   L-alanine [periplasm] + ATP(4-) [cytosol] + H2O [cytosol] -> ADP(3-) [cytosol] + L-alanine [cytosol] + hydron [cytosol] + phosphate [cytosol]
   Genes: MPCEIHND_01469 and MPCEIHND_01471 and MPCEIHND_01470 and MPCEIHND_01475 and MPCEIHND_01472

261. L-alanine export via facilited diffusion (ALAtpp)
   L-alanine [cytosol] -> L-alanine [periplasm]
   Genes: MPCEIHND_00693

262. L-alanine transport in via sodium symport (periplasm) (ALAt4pp)
   L-alanine [periplasm] + sodium(1+) [periplasm] -> L-alanine [cytosol] + sodium(1+) [cytosol]
   Genes: MPCEIHND_02400

263. L-alanine transport in via proton symport (periplasm) (ALAt2pp)
   L-alanine [periplasm] + hydron [periplasm] -> L-alanine [cytosol] + hydron [cytosol]
   Genes: MPCEIHND_02253 or MPCEIHND_02160

264. L-cysteine uptake via ABC system (periplasm) (CYSabcpp), EC 3.6.3.21
   ATP(4-) [cytosol] + L-cysteine zwitterion [periplasm] + H2O [cytosol] -> ADP(3-) [cytosol] + L-cysteine zwitterion [cytosol] + hydron [cytosol] + phosphate [cytosol]
   Genes: MPCEIHND_04406 and MPCEIHND_04408 and MPCEIHND_04405

265. L-cysteine export via ABC system (cytoplasm to periplasm) (CYSabc2pp), EC 3.6.3.21
   ATP(4-) [cytosol] + L-cysteine zwitterion [cytosol] + H2O [cytosol] -> ADP(3-) [cytosol] + L-cysteine zwitterion [periplasm] + hydron [cytosol] + phosphate [cytosol]
   Genes: MPCEIHND_03245 and MPCEIHND_03244

266. L-cysteine export via facilitated transport (CYStpp)
   L-cysteine zwitterion [cytosol] -> L-cysteine zwitterion [periplasm]
   Genes: MPCEIHND_00633 or MPCEIHND_03934

267. L-leucine transport via ABC system (periplasm) (LEUabcpp)
   ATP(4-) [cytosol] + H2O [cytosol] + L-leucine zwitterion [periplasm] -> ADP(3-) [cytosol] + hydron [cytosol] + L-leucine zwitterion [cytosol] + phosphate [cytosol]
   Genes: (MPCEIHND_01470 and MPCEIHND_01475 and MPCEIHND_01472 and MPCEIHND_01469 and MPCEIHND_01471) or (MPCEIHND_01473 and MPCEIHND_01471 and MPCEIHND_01470 and MPCEIHND_01472 and MPCEIHND_01469)

268. L-leucine transport out via proton antiport (periplasm) (LEUt3pp)
   hydron [periplasm] + L-leucine zwitterion [cytosol] -> hydron [cytosol] + L-leucine zwitterion [periplasm]
   Genes: MPCEIHND_04229 or MPCEIHND_02174

269. L-leucine reversible transport via proton symport (periplasm) (LEUt2rpp)
   hydron [periplasm] + L-leucine zwitterion [periplasm] -> hydron [cytosol] + L-leucine zwitterion [cytosol]
   Genes: MPCEIHND_02761

270. L-methionine transport via ABC system (periplasm) (METabcpp)
   ATP(4-) [cytosol] + H2O [cytosol] + L-methionine [periplasm] -> ADP(3-) [cytosol] + hydron [cytosol] + L-methionine [cytosol] + phosphate [cytosol]
   Genes: MPCEIHND_02583 and MPCEIHND_02582 and MPCEIHND_02584

271. L-methionine tranport out via proton antiport (periplasm) (METt3pp)
   hydron [periplasm] + L-methionine [cytosol] -> hydron [cytosol] + L-methionine [periplasm]
   Genes: MPCEIHND_04229 or MPCEIHND_02174

272. L-serine via sodium symport (periplasm) (SERt4pp)
   sodium(1+) [periplasm] + L-serine [periplasm] -> sodium(1+) [cytosol] + L-serine [cytosol]
   Genes: MPCEIHND_01109

273. L-serine export via facilitated transport (SERtpp)
   L-serine [cytosol] -> L-serine [periplasm]
   Genes: MPCEIHND_03934

274. L-serine reversible transport via proton symport (periplasm) (SERt2rpp)
   hydron [periplasm] + L-serine [periplasm] -> hydron [cytosol] + L-serine [cytosol]
   Genes: MPCEIHND_00820 or MPCEIHND_01135

275. L-isoleucine transport via ABC system (periplasm) (ILEabcpp)
   ATP(4-) [cytosol] + H2O [cytosol] + L-isoleucine zwitterion [periplasm] -> ADP(3-) [cytosol] + hydron [cytosol] + L-isoleucine zwitterion [cytosol] + phosphate [cytosol]
   Genes: MPCEIHND_01471 and MPCEIHND_01470 and MPCEIHND_01475 and MPCEIHND_01472 and MPCEIHND_01469

276. L-isoleucine transport out via proton antiport (periplasm) (ILEt3pp)
   hydron [periplasm] + L-isoleucine zwitterion [cytosol] -> hydron [cytosol] + L-isoleucine zwitterion [periplasm]
   Genes: MPCEIHND_02174

277. L-isoleucine reversible transport via proton symport (periplasm) (ILEt2rpp)
   hydron [periplasm] + L-isoleucine zwitterion [periplasm] -> hydron [cytosol] + L-isoleucine zwitterion [cytosol]
   Genes: MPCEIHND_02761

278. spermidine transport via ABC system (periplasm) (SPMDabcpp), EC 3.6.3.31
   ATP(4-) [cytosol] + H2O [cytosol] + spermidine(3+) [periplasm] -> ADP(3-) [cytosol] + hydron [cytosol] + phosphate [cytosol] + spermidine(3+) [cytosol]
   Genes: (MPCEIHND_03514 and MPCEIHND_03516 and MPCEIHND_03515 and MPCEIHND_03517) or (MPCEIHND_03822 and MPCEIHND_03821 and MPCEIHND_03820 and MPCEIHND_03819)

279. spermidine transport out via proton antiport (periplasm) (SPMDt3pp)
   hydron [periplasm] + spermidine(3+) [cytosol] -> hydron [cytosol] + spermidine(3+) [periplasm]
   Genes: MPCEIHND_04018 and MPCEIHND_04017

280. Reduced glutathione via ABC system (periplasm) (GTHRDabcpp)
   ATP(4-) [cytosol] + glutathionate(1-) [periplasm] + H2O [cytosol] -> ADP(3-) [cytosol] + glutathionate(1-) [cytosol] + hydron [cytosol] + phosphate [cytosol]
   Genes: MPCEIHND_03173 and MPCEIHND_03172 and MPCEIHND_03171 and MPCEIHND_03174

281. glutathione export via ABC system (cytoplasm to periplasm) (GTHRDabc2pp)
   ATP(4-) [cytosol] + glutathionate(1-) [cytosol] + H2O [cytosol] -> ADP(3-) [cytosol] + glutathionate(1-) [periplasm] + hydron [cytosol] + phosphate [cytosol]
   Genes: MPCEIHND_03244 and MPCEIHND_03245

282. glycine transport in via sodium symport (periplasm) (GLYt4pp)
   glycine [periplasm] + sodium(1+) [periplasm] -> glycine [cytosol] + sodium(1+) [cytosol]
   Genes: MPCEIHND_02400

283. glycine transport via facillitated diffusion (GLYtpp)
   glycine [cytosol] <-> glycine [periplasm]
   Genes: MPCEIHND_01946

284. glycine transport in via proton symport (periplasm) (GLYt2pp)
   glycine [periplasm] + hydron [periplasm] -> glycine [cytosol] + hydron [cytosol]
   Genes: MPCEIHND_04232 or MPCEIHND_02253

285. Fructoselysine transport via proton symport (periplasm) (FRULYSt2pp)
   fructosyllysine(1+) [periplasm] + hydron [periplasm] -> fructosyllysine(1+) [cytosol] + hydron [cytosol]
   Genes: MPCEIHND_01386

286. psicoselysine transport via proton symport (periplasm) (PSCLYSt2pp)
   hydron [periplasm] + psicosyllysine(1+) [periplasm] -> hydron [cytosol] + psicosyllysine(1+) [cytosol]
   Genes: MPCEIHND_01386

287. beta-alanine transport in via proton symport (periplasm) (BALAt2pp)
   beta-alanine [periplasm] + hydron [periplasm] -> beta-alanine [cytosol] + hydron [cytosol]
   Genes: MPCEIHND_02253

288. D-alanine transport in via proton symport (periplasm) (DALAt2pp)
   D-alanine [periplasm] + hydron [periplasm] -> D-alanine [cytosol] + hydron [cytosol]
   Genes: MPCEIHND_02253

289. L-galactonate transport via proton symport (periplasm) (GALCTNLt2pp)
   L-galactonate [periplasm] + hydron [periplasm] -> L-galactonate [cytosol] + hydron [cytosol]
   Genes: MPCEIHND_02342

290. thymine transport out via proton antiport (periplasm) (THYMt3pp)
   hydron [periplasm] + thymine [cytosol] -> hydron [cytosol] + thymine [periplasm]

291. ethanolamine transport in via proton symport (ETHAt2pp)
   ethanolaminium(1+) [periplasm] + hydron [periplasm] -> ethanolaminium(1+) [cytosol] + hydron [cytosol]

292. L-alanyl-L-glutamate transport in via proton symport (periplasm) (LALALGLUtpp)
   L-alanyl-L-glutamate(1-) [periplasm] + hydron [periplasm] -> L-alanyl-L-glutamate(1-) [cytosol] + hydron [cytosol]
   Genes: MPCEIHND_04056 or MPCEIHND_01514 or MPCEIHND_02160 or MPCEIHND_03047

293. L-alanyl-D-glutamate transport in via proton symport (periplasm) (LALADGLUtpp)
   L-alanyl-D-glutamate(1-) [periplasm] + hydron [periplasm] -> L-alanyl-D-glutamate(1-) [cytosol] + hydron [cytosol]
   Genes: MPCEIHND_03047 or MPCEIHND_04056 or MPCEIHND_01514 or MPCEIHND_02160

294. Biotin transport via proton symport (periplasm) (BTNt2ipp)
   biotinate [periplasm] + hydron [periplasm] -> biotinate [cytosol] + hydron [cytosol]

295. D-tartrate transport via proton symport (3 H) (periplasm) (TARTt2_3pp)
   3 hydron [periplasm] + D-tartrate(2-) [periplasm] -> 3 hydron [cytosol] + D-tartrate(2-) [cytosol]
   Genes: MPCEIHND_02152

296. quorum signal AI-2 exporter (AI2tpp)
   (2R,4S)-2-methyltetrahydrofuran-2,3,3,4-tetrol [cytosol] -> (2R,4S)-2-methyltetrahydrofuran-2,3,3,4-tetrol [periplasm]
   Genes: MPCEIHND_04019

297. autoinducer-2 ABC transporter (AI2abcpp)
   ATP(4-) [cytosol] + H2O [cytosol] + (2R,4S)-2-methyltetrahydrofuran-2,3,3,4-tetrol [periplasm] -> ADP(3-) [cytosol] + hydron [cytosol] + (2R,4S)-2-methyltetrahydrofuran-2,3,3,4-tetrol [cytosol] + phosphate [cytosol]
   Genes: MPCEIHND_03913 and MPCEIHND_03910 and MPCEIHND_03912 and MPCEIHND_03911

298. cholate transport via proton antiport (CHOLATEtpp)
   Cholate c [cytosol] + hydron [periplasm] -> Cholate c [periplasm] + hydron [cytosol]
   Genes: MPCEIHND_02333

299. 4-hydroxybenzoate transport out via antiporter (4HBZt3pp)
   4-hydroxybenzoate [cytosol] + hydron [periplasm] -> 4-hydroxybenzoate [periplasm] + hydron [cytosol]
   Genes: MPCEIHND_01255 and MPCEIHND_01256

300. uric acid transporter (URATEtpp)
   hydron [periplasm] + 7H-purine-2,6,8-triol [periplasm] -> hydron [cytosol] + 7H-purine-2,6,8-triol [cytosol]
   Genes: MPCEIHND_00903

301. S-methylmethionine permease (periplasm) (MMETt2pp)
   hydron [periplasm] + S-methyl-L-methionine [periplasm] -> hydron [cytosol] + S-methyl-L-methionine [cytosol]
   Genes: GAP